Cardiolipin Biosynthesis CL(i-12:0/i-19:0/i-24:0/a-13:0) (SMP0053630, PW054538)

Organism: Homo sapiens
Category: Disease

Summary:
Cardiolipin (CL) is an important component of the inner mitochondrial membrane where it constitutes about 20% of the total lipid composition. It is essential for the optimal function of numerous enzymes that are involved in mitochondrial energy metabolism. (Wikipedia) Cardiolipin biosynthesis occurs mainly in the mitochondria, but there also exists an alternative synthesis route for CDP-diacylglycerol that takes place in the endoplasmic reticulum. This second route may supplement this pathway. All membrane-localized enzymes are coloured dark green in the image. First, dihydroxyacetone phosphate (or glycerone phosphate) from glycolysis is used by the cytosolic enzyme glycerol-3-phosphate dehydrogenase [NAD(+)] to synthesize sn-glycerol 3-phosphate. Second, the mitochondrial outer membrane enzyme glycerol-3-phosphate acyltransferase esterifies an acyl-group to the sn-1 position of sn-glycerol 3-phosphate to form 1-acyl-sn-glycerol 3-phosphate (lysophosphatidic acid or LPA). Third, the enzyme 1-acyl-sn-glycerol-3-phosphate acyltransferase converts LPA into phosphatidic acid (PA or 1,2-diacyl-sn-glycerol 3-phosphate) by esterifying an acyl-group to the sn-2 position of the glycerol backbone. PA is then transferred to the inner mitochondrial membrane to continue cardiolipin synthesis. Fourth, magnesium-dependent phosphatidate cytidylyltransferase catalyzes the conversion of PA into CDP-diacylglycerol. Fifth, CDP-diacylglycerol--glycerol-3-phosphate 3-phosphatidyltransferase synthesizes phosphatidylglycerophosphate (PGP). Sixth, phosphatidylglycerophosphatase and protein-tyrosine phosphatase dephosphorylates PGP to form phosphatidylglycerol (PG). Last, cardiolipin synthase catalyzes the synthesis of cardiolipin by transferring a phosphatidyl group from a second CDP-diacylglycerol to PG. It requires a divalent metal cation cofactor. Newly synthesized cardiolipins undergo remodeling, a process carried out by the enzyme tafazzin. A mutated tafazzin gene disrupts this post-synthetic remodeling and causes Barth syndrome (BTHS), an X-linked human disease (PMID: 16973164). BTHS patients seem to lack acyl specificity and consequently, many potential cardiolipin species can exist (PMID: 16226238).

Proteins:
Phosphatidate cytidylyltransferase 2 (CDS2, O95674); Cardiolipin synthase (CRLS1, Q9UJA2); CDP-diacylglycerol--glycerol-3-phosphate 3-phosphatidyltransferase, mitochondrial (PGS1, Q32NB8); Glycerol-3-phosphate acyltransferase 1, mitochondrial (GPAM, Q9HCL2); Glycerol-3-phosphate dehydrogenase [NAD(+)], cytoplasmic (GPD1, P21695); Phosphatidylglycerophosphatase and protein-tyrosine phosphatase 1 (PTPMT1, Q8WUK0); 1-acyl-sn-glycerol-3-phosphate acyltransferase epsilon (AGPAT5, Q9NUQ2)

Metabolites:
CDP-DG(i-12:0/i-19:0); CDP-DG(i-24:0/a-13:0); CL(i-12:0/i-19:0/i-24:0/a-13:0); Coenzyme A; Cytidine monophosphate; Cytidine triphosphate; Dihydroxyacetone phosphate; Glycerol 3-phosphate; Hydrogen Ion; Isododecanoyl-CoA; Isononadecanoyl-CoA; LPA(i-12:0/0:0); NAD; NADH; PA(i-12:0/i-19:0); PG(i-12:0/i-19:0); PGP(i-12:0/i-19:0); Phosphate; Pyrophosphate; Water

Steps:
1. NADH + Dihydroxyacetone phosphate + Hydrogen Ion => NAD + Glycerol 3-phosphate; catalysed by Glycerol-3-phosphate dehydrogenase [NAD(+)], cytoplasmic (GPD1)
2. Isododecanoyl-CoA + Glycerol 3-phosphate => Coenzyme A + LPA(i-12:0/0:0); catalysed by Glycerol-3-phosphate acyltransferase 1, mitochondrial (GPAM)
3. LPA(i-12:0/0:0) + Isononadecanoyl-CoA => Coenzyme A + PA(i-12:0/i-19:0); catalysed by 1-acyl-sn-glycerol-3-phosphate acyltransferase epsilon (AGPAT5)
4. Cytidine triphosphate + PA(i-12:0/i-19:0) => CDP-DG(i-12:0/i-19:0) + Pyrophosphate; catalysed by Phosphatidate cytidylyltransferase 2 (CDS2); EC 2.7.7.41
5. CDP-DG(i-12:0/i-19:0) + Glycerol 3-phosphate => Cytidine monophosphate + PGP(i-12:0/i-19:0); catalysed by CDP-diacylglycerol--glycerol-3-phosphate 3-phosphatidyltransferase, mitochondrial (PGS1); EC 2.7.8.5
6. Water + PGP(i-12:0/i-19:0) => PG(i-12:0/i-19:0) + Phosphate; catalysed by Phosphatidylglycerophosphatase and protein-tyrosine phosphatase 1 (PTPMT1)
7. CDP-DG(i-24:0/a-13:0) + PG(i-12:0/i-19:0) => Cytidine monophosphate + CL(i-12:0/i-19:0/i-24:0/a-13:0); catalysed by Cardiolipin synthase (CRLS1)

Linked pathways:
Glycolysis via Dihydroxyacetone phosphate

References:
PMID 16678169, PMID 21173190, PMID 22409430, PMID 18238778, PMID 16460752, PMID 24549054, PMID 7772607, PMID 14702039, PMID 17974005